Nitrogen metabolism in Polaromonas sp. (strain JS666 / ATCC BAA-500)
Subsystem of Path2Models BMID000000141774, a genome-scale metabolic model of Polaromonas sp. (strain JS666 / ATCC BAA-500). It holds 21 reactions and 46 genes.
The model assigns no subsystems; reactions are grouped by the KEGG pathway of their KEGG reaction, so a group may be only a fragment of its pathway. Arrows are two-way because the pipeline did not curate directions.

1. L-Glutamate:ammonia ligase (ADP-forming) (MNXR32767_i), EC 6.3.1.2
   H(+) + L-glutamine zwitterion + ADP + phosphate <=> NH4(+) + ATP + L-glutamate  (intracellular)
   Genes: Bpro_1807 or Bpro_2132 or Bpro_4698 or Bpro_5153 or Bpro_4206 or Bpro_4370 or MetaCyc_GHI4_568_MONOMER or MetaCyc_GHI4_2528_MONOMER or MetaCyc_GHI4_2853_MONOMER or MetaCyc_GHI4_5416_MONOMER
   KEGG R00253

2. L-Glutamate:NADP+ oxidoreductase (transaminating) (MNXR31609_i), EC 1.4.1.13
   H(+) + 2-oxoglutarate + L-glutamine zwitterion + NADPH <=> NADP(+) + 2 L-glutamate  (intracellular)
   Genes: Bpro_0792 or Bpro_3020 or Bpro_3239 or Bpro_3988
   KEGG R00114

3. L-glutamate:NAD+ oxidoreductase (transaminating) (MNXR31608_i), EC 1.4.1.14
   H(+) + NADH(2-) + 2-oxoglutarate + L-glutamine zwitterion <=> NAD(+) + 2 L-glutamate  (intracellular)
   Genes: Bpro_0792 or Bpro_3020 or Bpro_3239 or Bpro_3988 or MetaCyc_GHI4_1512_MONOMER or MetaCyc_GHI4_1513_MONOMER
   KEGG R00093

4. L-glutamate:NAD+ oxidoreductase (deaminating) (MNXR32818_i), EC 1.4.1.2, 1.4.1.3, 1.4.1.4
   H2O + NAD(+) + L-glutamate <=> H(+) + NADH(2-) + NH4(+) + 2-oxoglutarate  (intracellular)
   Genes: Bpro_3020 or Bpro_3239 or Bpro_0792 or MetaCyc_GHI4_3741_MONOMER
   KEGG R00243

5. L-Glutamate:NADP+ oxidoreductase (deaminating) (MNXR33333_i), EC 1.4.1.13, 1.4.1.2, 1.4.1.3, 1.4.1.4
   H2O + NADP(+) + L-glutamate <=> H(+) + NH4(+) + 2-oxoglutarate + NADPH  (intracellular)
   Genes: Bpro_3239 or Bpro_0792 or Bpro_3020 or MetaCyc_GHI4_3960_MONOMER
   KEGG R00248

6. L-glutamate:ferredoxin oxidoreductase (transaminating) (MNXR35431_i), EC 1.4.7.1
   2 H(+) + 2 reduced ferredoxin + 2-oxoglutarate + L-glutamine zwitterion <=> 2 oxidized ferredoxin + 2 L-glutamate  (intracellular)
   Genes: Bpro_0791
   KEGG R00021

7. nitrite:ferredoxin oxidoreductase (MNXR7602_i), EC 1.7.7.2
   nitrite + 2 oxidized ferredoxin + H2O <=> 2 reduced ferredoxin + nitrate  (intracellular)
   Genes: Bpro_3279 or Bpro_4592 or Bpro_4593 or Bpro_4594 or Bpro_4595
   KEGG R00791

8. Ammonia:ferredoxin oxidoreductase (MNXR56716_i), EC 1.7.7.1
   7 H(+) + nitrite + 6 reduced ferredoxin <=> NH4(+) + 6 oxidized ferredoxin + 2 H2O  (intracellular)
   Genes: Bpro_3276 or Bpro_3278
   KEGG R00790

9. Formamide amidohydrolase (MNXR2273_i), EC 3.5.1.49
   formamide + H2O <=> NH4(+) + formate  (intracellular)
   Genes: Bpro_0569 or MetaCyc_GHI4_1290_MONOMER
   KEGG R00524

10. NIRBD-RXN.c (MNXR55793_i), EC 1.6.6.-, 1.7.1.4
   5 H(+) + 3 NADH(2-) + nitrite <=> NH4(+) + 2 H2O + 3 NAD(+)  (intracellular)
   Genes: Bpro_3276 or Bpro_3278
   KEGG R00787

11. nitrite:NAD+ oxidoreductase (MNXR10236_i), EC 1.17.3.2, 1.7.1.1, 1.7.1.2
   H(+) + NADH(2-) + nitrate <=> nitrite + H2O + NAD(+)  (intracellular)
   Genes: Bpro_3279 or Bpro_4592 or Bpro_4593 or Bpro_4594 or Bpro_4595 or MetaCyc_GHI4_4000_MONOMER
   KEGG R00794

12. nitrite:acceptor oxidoreductase (MNXR56726_i), EC 1.7.99.4
   nitrite + H2O + an oxidized electron acceptor <=> nitrate + AH2  (intracellular)
   Genes: Bpro_3279 or Bpro_4592 or Bpro_4593 or Bpro_4594 or Bpro_4595 or MetaCyc_GHI4_5310_MONOMER or MetaCyc_GHI4_5312_MONOMER
   KEGG R00798

13. nitrite:NADP+ oxidoreductase (MNXR6576_i), EC 1.7.1.1, 1.7.1.2, 1.7.1.3
   H(+) + nitrate + NADPH <=> nitrite + H2O + NADP(+)  (intracellular)
   Genes: Bpro_3279 or Bpro_4592 or Bpro_4593 or Bpro_4594 or Bpro_4595
   KEGG R00796

14. Nitrite reductase (NAD(P)H) (MNXR55794_i), EC 1.7.1.4
   5 H(+) + nitrite + 3 NADPH <=> NH4(+) + 2 H2O + 3 NADP(+)  (intracellular)
   Genes: Bpro_3276 or Bpro_3278 or MetaCyc_GHI4_3997_MONOMER or MetaCyc_GHI4_3999_MONOMER
   KEGG R00789

15. Nitrile aminohydrolase (MNXR14622_i), EC 3.5.5.1, 3.5.5.2, 3.5.5.5, 3.5.5.7
   2 H2O + a nitrile <=> NH4(+) + fatty acid anion  (intracellular)
   Genes: Bpro_3376 or Bpro_4654
   KEGG R00540

16. ammonia:ferricytochrome-c oxidoreductase (MNXR16264_i), EC 1.7.2.2
   6 H(+) + nitrite + 6 ferrocytochrome c <=> NH4(+) + 2 H2O + 6 ferricytochrome c  (intracellular)
   Genes: Bpro_3276 or Bpro_3278
   KEGG R05712

17. carbamate hydro-lyase (MNXR8788_i), EC 3.5.1.110, 4.2.1.104
   2 H(+) + carbamate <=> CO(2) + NH4(+)  (intracellular)
   KEGG R07316

18. carbonate hydro-lyase (carbon-dioxide-forming) (MNXR2856_i), EC 1.6.5.4, 4.2.1.1
   H(+) + bicarbonate <=> CO(2) + H2O  (intracellular)
   Genes: Bpro_4189 or Bpro_4590 or MetaCyc_GHI4_4907_MONOMER or MetaCyc_GHI4_5308_MONOMER
   KEGG R00132, R10092

19. Cyanate C-N-lyase (MNXR8787_i), EC 4.2.1.104
   H(+) + CO(2) + carbamate <=> H(+) + isocyanic acid + bicarbonate  (intracellular)
   Genes: Bpro_0289 or MetaCyc_GHI4_1010_MONOMER
   KEGG R03546

20. Carbon-dioxide:ammonia ligase (ADP-forming,carbamate-phosphorylating) (MNXR6370_i), EC 6.3.4.16
   3 H(+) + carbamoyl phosphate(2-) + 2 ADP + phosphate <=> CO(2) + NH4(+) + H2O + 2 ATP  (intracellular)
   Genes: MetaCyc_GHI4_3399_MONOMER
   KEGG R00149

21. ethylnitronate:oxygen 2-oxidoreductase (nitrite-forming) (MNXR59104_i), EC 1.13.12.16
   H(+) + nitrite + H2O + flavin mononucleotide + acetaldehyde <=> FMNH2 + nitroethane + dioxygen  (intracellular)
   Genes: Bpro_0206 or Bpro_3140 or Bpro_3833 or Bpro_4589
   KEGG R00025

Genes: Bpro_0792, Bpro_3020, Bpro_3239, Bpro_3988, MetaCyc_GHI4_1512_MONOMER, MetaCyc_GHI4_1513_MONOMER, MetaCyc_GHI4_3741_MONOMER, MetaCyc_GHI4_3960_MONOMER, Bpro_1807, Bpro_2132, Bpro_4698, Bpro_5153, Bpro_4206, Bpro_4370, MetaCyc_GHI4_568_MONOMER, MetaCyc_GHI4_2528_MONOMER, MetaCyc_GHI4_2853_MONOMER, MetaCyc_GHI4_5416_MONOMER, Bpro_0569, MetaCyc_GHI4_1290_MONOMER, Bpro_0791, Bpro_3279, Bpro_4592, Bpro_4593, Bpro_4594, Bpro_4595, MetaCyc_GHI4_5310_MONOMER, MetaCyc_GHI4_5312_MONOMER, Bpro_0206, Bpro_3140, Bpro_3833, Bpro_4589, Bpro_3276, Bpro_3278, MetaCyc_GHI4_3997_MONOMER, MetaCyc_GHI4_3999_MONOMER, Bpro_3376, Bpro_4654, Bpro_4189, Bpro_4590, MetaCyc_GHI4_4907_MONOMER, MetaCyc_GHI4_5308_MONOMER, Bpro_0289, MetaCyc_GHI4_1010_MONOMER, MetaCyc_GHI4_4000_MONOMER, MetaCyc_GHI4_3399_MONOMER